Cardiolipin Biosynthesis CL(22:6(4Z,7Z,10Z,13Z,16Z,19Z)/18:4(6Z,9Z,12Z,15Z)/16:0/22:6(4Z,7Z,10Z,13Z,16Z,19Z)) (SMP0245049)

Organism: Homo sapiens
Category: Metabolite Pathway / Metabolic

Summary:
Cardiolipin (CL) is an important component of the inner mitochondrial membrane where it constitutes about 20% of the total lipid composition. It is essential for the optimal function of numerous enzymes that are involved in mitochondrial energy metabolism (Wikipedia). Cardiolipin biosynthesis occurs mainly in the mitochondria, but there also exists an alternative synthesis route for CDP-diacylglycerol that takes place in the endoplasmic reticulum. This second route may supplement this pathway. All membrane-localized enzymes are coloured dark green in the image. First, dihydroxyacetone phosphate (or glycerone phosphate) from glycolysis is used by the cytosolic enzyme glycerol-3-phosphate dehydrogenase [NAD(+)] to synthesize sn-glycerol 3-phosphate. Second, the mitochondrial outer membrane enzyme glycerol-3-phosphate acyltransferase esterifies an acyl-group to the sn-1 position of sn-glycerol 3-phosphate to form 1-acyl-sn-glycerol 3-phosphate (lysophosphatidic acid or LPA). Third, the enzyme 1-acyl-sn-glycerol-3-phosphate acyltransferase converts LPA into phosphatidic acid (PA or 1,2-diacyl-sn-glycerol 3-phosphate) by esterifying an acyl-group to the sn-2 position of the glycerol backbone. PA is then transferred to the inner mitochondrial membrane to continue cardiolipin synthesis. Fourth, magnesium-dependent phosphatidate cytidylyltransferase catalyzes the conversion of PA into CDP-diacylglycerol. Fifth, CDP-diacylglycerol--glycerol-3-phosphate 3-phosphatidyltransferase synthesizes phosphatidylglycerophosphate (PGP). Sixth, phosphatidylglycerophosphatase and protein-tyrosine phosphatase dephosphorylates PGP to form phosphatidylglycerol (PG). Last, cardiolipin synthase catalyzes the synthesis of cardiolipin by transferring a phosphatidyl group from a second CDP-diacylglycerol to PG. It requires a divalent metal cation cofactor.

Reactions among these elements:
1. Dihydroxyacetone phosphate + NADH => Glycerol 3-phosphate + NAD; catalysed by Glycerol-3-phosphate dehydrogenase [NAD(+)], cytoplasmic (GPD1)
2. Docosahexaenoyl-CoA + Glycerol 3-phosphate => Coenzyme A + LysoPA(22:6(4Z,7Z,10Z,13Z,16Z,19Z)/0:0); catalysed by Glycerol-3-phosphate acyltransferase (GPAM)

Proteins:
Glycerol-3-phosphate dehydrogenase [NAD(+)], cytoplasmic (GPD1, P21695); 1-Acyl-sn-glycerol-3-phosphate acyltransferase epsilon (AGPAT5, Q9NUQ2); Phosphatidate cytidylyltransferase 2 (CDS2, O95674); CDP-diacylglycerol--glycerol-3-phosphate 3-phosphatidyltransferase, mitochondrial (PGS1, Q32NB8); Phosphatidylglycerophosphatase and protein-tyrosine phosphatase 1 (PTPMT1, Q8WUK0); Cardiolipin synthase (CRLS1, Q9UJA2); Glycerol-3-phosphate acyltransferase

Genes in the diagram:
GPAM

Metabolites:
CDP-DG(16:0/22:6(4Z,7Z,10Z,13Z,16Z,19Z)); Coenzyme A; Cytidine monophosphate; Cytidine triphosphate; Dihydroxyacetone phosphate; Docosahexaenoyl-CoA; Glycerol 3-phosphate; Hydrogen Ion; LysoPA(22:6(4Z,7Z,10Z,13Z,16Z,19Z)/0:0); NAD; NADH; PA(22:6(4Z,7Z,10Z,13Z,16Z,19Z)/18:4(6Z,9Z,12Z,15Z)); PG(16:0/16:0); Phosphate; Pyrophosphate; Stearidonoyl-CoA; Water

References:
PMID 16678169, PMID 21173190, PMID 22409430, PMID 18238778, PMID 16460752, PMID 24549054, PMID 7772607, PMID 14702039, PMID 17974005